One subsystem of AGORA2 Staphylococcus epidermidis VCU125, a genome-scale metabolic model of Staphylococcus epidermidis VCU125, version 2.01: 11 reactions and 12 genes.

1. 3-deoxy-D-arabino-heptulosonate 7-phosphate synthetase, EC 4.1.2.15
   D-Erythrose 4-phosphate + H2O + Phosphoenolpyruvate => 2-Dehydro-3-deoxy-D-arabino-heptonate 7-phosphate + phosphate  (cytosol)
   Genes: unknown genes and SEVCU125_RS01970

2. 3-dehydroquinate synthase, EC 4.2.3.4
   2-Dehydro-3-deoxy-D-arabino-heptonate 7-phosphate => 3-Dehydroquinate + phosphate  (cytosol)
   Genes: aroB [WP_001831320.1] or SEVCU125_RS02355

3. 3-dehydroquinate dehydratase, irreversible, EC 4.2.1.10
   3-Dehydroquinate => 3-Dehydroshikimate + H2O  (cytosol)
   Genes: SEVCU125_RS05970

4. shikimate dehydrogenase, EC 1.1.1.25
   3-Dehydroshikimate + H+ + NADPH <=> NADP+ + Shikimate  (cytosol)
   Genes: SEVCU125_RS01295 or aroE [WP_001831091.1]

5. shikimate kinase, EC 2.7.1.71
   ATP + Shikimate => ADP + H+ + Shikimate 5-phosphate  (cytosol)
   Genes: 904341.3.1935_1.peg

6. 3-phosphoshikimate 1-carboxyvinyltransferase, EC 2.5.1.19
   Phosphoenolpyruvate + Shikimate 5-phosphate <=> 5-O-(1-Carboxyvinyl)-3-phosphoshikimate + phosphate  (cytosol)
   Genes: 904341.3.1773_6.peg

7. chorismate synthase, EC 4.2.3.5
   5-O-(1-Carboxyvinyl)-3-phosphoshikimate => chorismate + phosphate  (cytosol)
   Genes: 904341.3.1775.peg

8. chorismate mutase, EC 5.4.99.5
   chorismate => Prephenate  (cytosol)
   Genes: 904341.3.1852_10.peg

9. L-arogenate:2-oxoglutarate aminotransferase, EC 2.6.1.57
   L-Arogenate + Oxaloacetate <=> L-aspartate + Prephenate  (cytosol)
   Genes: 904341.3.2051_21.peg

10. prephenate dehydratase, EC 4.2.1.51
   H+ + Prephenate => CO2 + H2O + keto-phenylpyruvate  (cytosol)
   Genes: 904341.3.2080_13.peg

11. Phenylalanine Transaminase, EC 2.6.1.1, 2.6.1.42, 2.6.1.5, 2.6.1.57, 2.6.1.58, 2.6.1.9
   2-Oxoglutarate + L-phenylalanine <=> L-glutamate + keto-phenylpyruvate  (cytosol)
   Genes: 904341.3.2051_21.peg

Subsystem: Phenylalanine metabolism